One subsystem of EMBL GEMs Eubacterium brachy ATCC 33089, a genome-scale metabolic model of Eubacterium brachy ATCC 33089: 14 reactions and 13 genes.
The model file names no subsystems; reactions are grouped by the subsystem or pathway that their identifiers have in BiGG, VMH, KEGG or MetaCyc, so a group may be only a fragment of its pathway.

1. Enolase, EC 4.2.1.11
   D-Glycerate 2-phosphate ⇌ H2O + Phosphoenolpyruvate  (cytosol)
   Genes: WP_023153337.1

2. Pyruvate kinase, EC 2.7.1.40
   ADP + H+ + Phosphoenolpyruvate → ATP + Pyruvate  (cytosol)

3. Phosphoenolpyruvate synthase, EC 2.7.9.2
   ATP + H2O + Pyruvate → AMP + 2 H+ + Phosphoenolpyruvate + Phosphate  (cytosol)
   Genes: WP_023153000.1

4. Glucose-1-phosphatase, EC 3.1.3.10
   D-Glucose 1-phosphate + H2O → D-Glucose + Phosphate  (cytosol)

5. Glucose 6 phosphate isomerase, EC 5.3.1.9
   Beta D glucose 6 phosphate ⇌ D-Fructose 6-phosphate  (cytosol)

6. Phosphofructokinase, EC 2.7.1.11
   ATP + D-Fructose 6-phosphate → ADP + D-Fructose 1,6-bisphosphate + H+  (cytosol)
   Genes: WP_023153360.1

7. Fructose-bisphosphate aldolase, EC 4.1.2.13
   D-Fructose 1,6-bisphosphate ⇌ Dihydroxyacetone phosphate + Glyceraldehyde 3-phosphate  (cytosol)
   Genes: WP_023153657.1

8. Triose-phosphate isomerase, EC 5.3.1.1
   Dihydroxyacetone phosphate ⇌ Glyceraldehyde 3-phosphate  (cytosol)
   Genes: WP_023153338.1 or WP_023153339.1

9. Glyceraldehyde-3-phosphate dehydrogenase, EC 1.2.1.59
   Glyceraldehyde 3-phosphate + NAD+ + Phosphate ⇌ 3-Phospho-D-glyceroyl phosphate + H+ + NADH  (cytosol)
   Genes: WP_040467581.1

10. Phosphoglycerate kinase, EC 2.7.2.3
   3-Phospho-D-glycerate + ATP ⇌ 3-Phospho-D-glyceroyl phosphate + ADP  (cytosol)
   Genes: WP_023153339.1

11. Fructose-bisphosphatase, EC 3.1.3.11
   D-Fructose 1,6-bisphosphate + H2O → D-Fructose 6-phosphate + Phosphate  (cytosol)
   Genes: WP_023152640.1

12. Glucose-6-phosphate isomerase, EC 5.3.1.9
   D-Glucose 6-phosphate ⇌ D-Fructose 6-phosphate  (cytosol)
   Genes: WP_023152827.1

13. PEPCK re, EC 4.1.1.32
   GTP + Oxaloacetate → CO2 + GDP + Phosphoenolpyruvate  (cytosol)
   Genes: WP_023152891.1

14. Phosphoglycerate mutase, EC 5.4.2.12
   D-Glycerate 2-phosphate ⇌ 3-Phospho-D-glycerate  (cytosol)
   Genes: WP_023152858.1 or WP_040467079.1 or WP_040467502.1

Genes: WP_023153337.1, WP_023153657.1, WP_023152640.1, WP_040467581.1, WP_023152891.1, WP_023153360.1, WP_023152827.1, WP_023153339.1, WP_023152858.1, WP_040467079.1, WP_040467502.1, WP_023153000.1, WP_023153338.1

Subsystem: Glycolysis / Gluconeogenesis